AGORA2 Roseburia hominis A2 183: genome-scale metabolic model of Roseburia hominis A2 183 (version 2.01)
AGORA2 reconstructs the metabolism of human-associated microbes: drafts from KBase/ModelSEED refined with the DEMETER pipeline (Heinken et al. 2023, PMID 36658342).

The model has 1975 reactions, 1692 metabolites and 799 genes. Metabolites by compartment: cytosol 1243, extracellular space 449.

Subsystems (reactions, genes):
- Exchange/demand reaction: 469, 119
- Transport, extracellular: 456, 128
- Drug metabolism: 172, 3
- Glycerophospholipid metabolism: 151, 24
- Fatty acid synthesis: 108, 11
- Cell wall biosynthesis: 56, 31
- Nucleotide interconversion: 51, 31
- Valine, leucine, and isoleucine metabolism: 26, 21
- Glycolysis/gluconeogenesis: 26, 33
- Pyrimidine synthesis: 23, 21
- Vitamin B12 metabolism: 22, 17
- Methionine and cysteine metabolism: 18, 17
- Peptide metabolism: 18, 3
- Arginine and proline metabolism: 16, 23
- Pentose phosphate pathway: 16, 18
- Pyruvate metabolism: 15, 17
- Terpenoid backbone biosynthesis: 15, 11
- Glycine, serine, alanine, and threonine metabolism: 14, 14
- NAD metabolism: 14, 12
- Aminosugar metabolism: 13, 18
- Ubiquinone and other terpenoid-quinone biosynthesis: 13, 0
- Starch and sucrose metabolism: 12, 10
- Pentose and glucuronate interconversions: 12, 13
- Pyrimidine catabolism: 12, 7
- CoA synthesis: 11, 8
- Purine synthesis: 11, 9
- Vitamin B2 metabolism: 11, 10
- Histidine metabolism: 11, 11
- Phenylalanine metabolism: 11, 17
- Folate metabolism: 11, 11
- Tryptophan metabolism: 10, 13
- Alanine and aspartate metabolism: 10, 16
- Thiamine metabolism: 10, 13
- Fructose and mannose metabolism: 10, 10
- Lysine metabolism: 9, 13
- Purine catabolism: 9, 6
- Fatty acid oxidation: 9, 4
- Citric acid cycle: 8, 8
- Urea cycle: 7, 8
- Plant polysaccharide degradation: 7, 4
- Butanoate metabolism: 6, 3
- Galactose metabolism: 6, 13
- Glutamate metabolism: 6, 13
- Vitamin B6 metabolism: 5, 5
- Tyrosine metabolism: 4, 10
- Propanoate metabolism: 4, 6
- Cholesterol metabolism: 4, 3
- Bile acid metabolism: 4, 2
- Unassigned: 4, 5
- Reactions with no subsystem: 3, 10
- Heme synthesis: 3, 3
- Glyoxylate and dicarboxylate metabolism: 3, 5
- Nucleotide sugar metabolism: 2, 3
- Lipopolysaccharide biosynthesis: 2, 2
- Nucleotide salvage pathway: 2, 1
- ROS detoxification: 2, 2
- Glutathione metabolism: 1, 3
- Beta-alanine metabolism: 1, 1
- Biotin metabolism: 1, 1
- Heparan sulfate degradation: 1, 5
- tRNA Charging: 1, 1
- Miscellaneous: 1, 0
- Inositol phosphate metabolism: 1, 1
- Squalene and cholesterol synthesis: 1, 1
- Naphthalene degradation: 1, 1
- Oxidative phosphorylation: 1, 1
- Biosynthesis of siderophore group nonribosomal peptides: 1, 1
- Sulfur metabolism: 1, 1

Biomass reaction biomass196: 0.0079397 10-Formyltetrahydrofolate + 0.0079397 2-Demethylmenaquinone 8 + 0.0079397 5-Methyltetrahydrofolate + 0.0079397 acyl carrier protein + 0.0018061 Peptidoglycan polymer (n subunits) + 0.0079397 Adenosylcobalamin + 0.0018061 Anteisoheptadecanoyllipoteichoic acid (n=24), linked, unsubstituted + 0.0018061 Anteisoheptadecanoyllipoteichoic acid (n=24), linked, N-acetyl-D-glucosamine + 0.0018061 Anteisoheptadecanoyllipoteichoic acid (n=24), linked, D-alanine substituted + 0.0018061 Anteisoheptadecanoyllipoteichoic acid (n=24), linked, glucose substituted + 0.26756 L-alanine + 0.0079397 S-Adenosyl-L-methionine + 0.1934 L-arginine + 0.14833 L-asparagine + 0.14833 L-aspartate + 41.2914 ATP + 0.0079397 calcium(2+) + 0.0079397 Chloride + 0.0085871 cardiolipin (tetraoctadecanoyl, n-C18:0) + 0.0085871 cardiolipin (14-methyl-hexadecanoyl, anteiso-C17) + 0.0085871 cardiolipin (15-methyl-hexadecanoyl, iso-C17) + 0.0079397 Coenzyme A + 0.0079397 Co2+ + 0.026124 CTP + 0.0079397 Cu2+ + 0.056954 L-cysteine + 0.013841 dATP + 0.013033 dCTP + 0.013033 dGTP + DNA replication + 0.013841 dTTP + 0.0079397 Flavin adenine dinucleotide oxidized + 0.0079397 Fe2+ + 0.0079397 Fe3+ + 0.26101 L-glutamine + 0.26101 L-glutamate + 0.40933 Glycine + 0.0018061 glycerol teichoic acid (n=45), linked, unsubstituted + 0.0018061 glycerol teichoic acid (n=45), linked, D-ala substituted + 0.0018061 glycerol teichoic acid (n=45), linked, glucose substituted + 0.0079397 Reduced glutathione + 0.042403 GTP + 37.16 Water + 0.081948 L-histidine + 0.0018061 Isoheptadecanoyllipoteichoic acid (n=24), linked, unsubstituted + 0.0018061 Isoheptadecanoyllipoteichoic acid (n=24), linked, N-acetyl-D-glucosamine + 0.0018061 Isoheptadecanoyllipoteichoic acid (n=24), linked, D-alanine substituted + 0.0018061 Isoheptadecanoyllipoteichoic acid (n=24), linked, glucose substituted + 0.27043 L-isoleucine + 0.0079397 potassium + 0.34746 L-leucine + 0.3237 L-lysine + 0.1135 L-methionine + 0.0079397 magnesium + 0.0079397 Mn2+ + 0.0079397 Menaquinone 8 + 0.0079397 Nicotinamide adenine dinucleotide + 0.0079397 Nicotinamide adenine dinucleotide phosphate + 0.0085871 phosphatidylethanolamine (dioctadecanoyl, n-C18:0) + 0.0085871 Phosphatidylethanolamine (14-methyl-hexadecanoyl, anteiso-C17) + 0.0085871 Phosphatidylethanolamine (15-methyl-hexadecanoyl, iso-C17) + 0.0085871 Phosphatidylglycerol (dioctadecanoyl, n-C18:0) + 0.0085871 Phosphatidylglycerol (14-methyl-hexadecanoyl, anteiso-C17) + 0.0085871 Phosphatidylglycerol (15-methyl-hexadecanoyl, iso-C17) + 0.17619 L-phenylalanine + 0.0079397 Protoheme + 0.16103 L-proline + Protein biosynthesis + 0.0079397 Putrescine + 0.0079397 Pyridoxal 5-phosphate + 0.0079397 Ubiquinone-8 + 0.0079397 Riboflavin + RNA transcription + 0.21675 L-serine + 0.0079397 Siroheme + 0.0079397 sulfate + 0.0079397 Spermidine + 0.0018061 Stearoyllipoteichoic acid (n=24), linked, unsubstituted + 0.0018061 Stearoyllipoteichoic acid (n=24), linked, N-acetyl-D-glucosamine + 0.0018061 Stearoyllipoteichoic acid (n=24), linked, D-alanine substituted + 0.0018061 Stearoyllipoteichoic acid (n=24), linked, glucose substituted + 0.0018061 minor teichoic acid (acetylgalactosamine glucose phosphate, n=30) + 0.0079397 5,6,7,8-Tetrahydrofolate + 0.0079397 Thiamine diphosphate + 0.18684 L-threonine + 0.054496 L-tryptophan + 0.11104 L-tyrosine + 0.0018061 Undecaprenyl diphosphate + 0.001806 UDP-D-glucuronate + 0.028225 UTP + 0.30772 L-valine + 0.0079397 Zinc => 0.0072242 Peptidoglycan polymer (n-1 subunits) + 41.257 ADP + 0.0079397 apoprotein + Produced biomass + 0.0079397 Cobinamide + 0.0079397 5,6-Dimethylbenzimidazole + 41.257 proton + 41.2491 hydrogenphosphate + 0.18489 Diphosphate